Lactobacillus rhamnosus DSM 14870 (Tjmoutinho/Lactobacillus): Phenylalanine metabolism
Organism: Lacticaseibacillus rhamnosus
3 reactions and 6 genes.
The model file names no subsystems; reactions are grouped by the subsystem or pathway that their identifiers have in BiGG, VMH, KEGG or MetaCyc, so a group may be only a fragment of its pathway.

1. 2-phenylacetamide amidohydrolase, EC 3.5.1.4
   H2O + H+ + 2-Phenylacetamide ⇌ NH3 + PACT  (cytosol)
   Genes: 1380361_._3_._peg_._1690

2. acetaldehyde:NAD+ oxidoreductase (CoA-acetylating), EC 1.2.1.10
   NAD + CoA + Acetaldehyde ⇌ NADH + Acetyl-CoA + H+  (cytosol)
   Genes: 1380361_._3_._peg_._2513

3. L-Phenylalanine:2-oxoglutarate aminotransferase, EC 2.6.1.1, 2.6.1.5, 2.6.1.57
   2-Oxoglutarate + L-Phenylalanine ⇌ L-Glutamate + Phenylpyruvate  (cytosol)
   Genes: (1380361_._3_._peg_._2574 or 1380361_._3_._peg_._915) or (1380361_._3_._peg_._164 or 1380361_._3_._peg_._175)